BF (cumbof/muODE): adenine and adenosine salvage I
Organism: an organism or community that the file does not name
15 reactions and 3 genes.

reaction | equation | compartment | EC | gene rule | PMID
Adenosine:phosphate alpha-D-ribosyltransferase | Phosphate + Adenosine ⇌ Adenine + Ribose 1-phosphate | cytosol | 2.4.2.1 | CR626927_1_3210 or CR626927_1_984 | -
AMP:diphosphate phospho-D-ribosyltransferase | PRPP + Adenine → H+ + AMP + PPi | cytosol | 2.4.2.7 | CR626927_1_106 | -
Deoxyadenosine:orthophosphate ribosyltransferase | Phosphate + Deoxyadenosine ⇌ Adenine + deoxyribose-1-phosphate | cytosol | 2.4.2.1 | CR626927_1_3210 or CR626927_1_984 | -
Deoxyguanosine:orthophosphate ribosyltransferase | Phosphate + Deoxyguanosine ⇌ Guanine + deoxyribose-1-phosphate | cytosol | 2.4.2.1 | CR626927_1_3210 or CR626927_1_984 | -
GMP:diphosphate 5-phospho-alpha-D-ribosyltransferase | PRPP + Guanine → H+ + PPi + GMP | cytosol | 2.4.2.22 | CR626927_1_106 | -
guanosine:phosphate alpha-D-ribosyltransferase | Phosphate + Guanosine ⇌ Ribose 1-phosphate + Guanine | cytosol | 2.4.2.1 | CR626927_1_3210 or CR626927_1_984 | -
inosine:phosphate alpha-D-ribosyltransferase | Phosphate + Inosine ⇌ Ribose 1-phosphate + HYXN | cytosol | 2.4.2.1 | CR626927_1_3210 or CR626927_1_984 | -
Deoxyinosine:orthophosphate ribosyltransferase | Phosphate + Deoxyinosine ⇌ HYXN + deoxyribose-1-phosphate | cytosol | 2.4.2.1 | CR626927_1_3210 or CR626927_1_984 | -
deoxyuridine:orthophosphate 2-deoxy-D-ribosyltransferase | Phosphate + Deoxyuridine ⇌ Uracil + deoxyribose-1-phosphate | cytosol | 2.4.2.1 | CR626927_1_3210 or CR626927_1_984 | -
purine-nucleoside:phosphate ribosyltransferase | Phosphate + Nebularine ⇌ Ribose 1-phosphate + Purine | cytosol | 2.4.2.1 | CR626927_1_3210 or CR626927_1_984 | -
N-Ribosylnicotinamide:orthophosphate ribosyltransferase | Phosphate + N-Ribosylnicotinamide → H+ + Ribose 1-phosphate + Nicotinamide | cytosol | 2.4.2.1 | CR626927_1_3210 or CR626927_1_984 | -
Nicotinate D-ribonucleoside:orthophosphate ribosyltransferase | Phosphate + Nicotinate D-ribonucleoside → H+ + Ribose 1-phosphate + Niacin | cytosol | 2.4.2.1 | CR626927_1_3210 or CR626927_1_984 | -
Xanthosine:orthophosphate ribosyltransferase | Phosphate + Xanthosine → Ribose 1-phosphate + XAN | cytosol | 2.4.2.1 | CR626927_1_3210 or CR626927_1_984 | -
1-(5'-Phosphoribosyl)-5-amino-4-imidazolecarboxamide:pyrophosphate phosphoribosyltransferase | PRPP + 5-Amino-4-imidazolecarboxyamide → H+ + PPi + AICAR | cytosol | 2.4.2.7 | CR626927_1_106 | -
adenine phosphoribosyltransferase | H+ + PPi + AICAR ⇌ PRPP + C04051 | cytosol | 2.4.2.7 | CR626927_1_106 | -